Cardiolipin Biosynthesis CL(i-13:0/22:0/22:0/24:0) (SMP0253345)

Organism: Homo sapiens
Category: Metabolite Pathway / Metabolic

Summary:
Cardiolipin (CL) is an important component of the inner mitochondrial membrane where it constitutes about 20% of the total lipid composition. It is essential for the optimal function of numerous enzymes that are involved in mitochondrial energy metabolism (Wikipedia). Cardiolipin biosynthesis occurs mainly in the mitochondria, but there also exists an alternative synthesis route for CDP-diacylglycerol that takes place in the endoplasmic reticulum. This second route may supplement this pathway. All membrane-localized enzymes are coloured dark green in the image. First, dihydroxyacetone phosphate (or glycerone phosphate) from glycolysis is used by the cytosolic enzyme glycerol-3-phosphate dehydrogenase [NAD(+)] to synthesize sn-glycerol 3-phosphate. Second, the mitochondrial outer membrane enzyme glycerol-3-phosphate acyltransferase esterifies an acyl-group to the sn-1 position of sn-glycerol 3-phosphate to form 1-acyl-sn-glycerol 3-phosphate (lysophosphatidic acid or LPA). Third, the enzyme 1-acyl-sn-glycerol-3-phosphate acyltransferase converts LPA into phosphatidic acid (PA or 1,2-diacyl-sn-glycerol 3-phosphate) by esterifying an acyl-group to the sn-2 position of the glycerol backbone. PA is then transferred to the inner mitochondrial membrane to continue cardiolipin synthesis. Fourth, magnesium-dependent phosphatidate cytidylyltransferase catalyzes the conversion of PA into CDP-diacylglycerol. Fifth, CDP-diacylglycerol--glycerol-3-phosphate 3-phosphatidyltransferase synthesizes phosphatidylglycerophosphate (PGP). Sixth, phosphatidylglycerophosphatase and protein-tyrosine phosphatase dephosphorylates PGP to form phosphatidylglycerol (PG). Last, cardiolipin synthase catalyzes the synthesis of cardiolipin by transferring a phosphatidyl group from a second CDP-diacylglycerol to PG. It requires a divalent metal cation cofactor.

References:
PMID 16678169, PMID 21173190, PMID 22409430, PMID 18238778, PMID 16460752, PMID 24549054, PMID 7772607, PMID 14702039, PMID 17974005